Path2Models BMID000000140453: Bisphenol degradation
Organism: Methanosarcina mazei (strain ATCC BAA-159 / DSM 3647 / Goe1 / Go1 / JCM 11833 / OCM 88)
1 reaction and 6 genes.
The model assigns no subsystems; reactions are grouped by the KEGG pathway of their KEGG reaction, so a group may be only a fragment of its pathway. Arrows are two-way because the pipeline did not curate directions.

reaction | equation | compartment | EC | gene rule | PMID
R06891 | H(+) + NADH(2-) + 4'-hydroxyacetophenone <-> 4-(1-hydroxyethyl)phenol + NAD(+) | intracellular | 1.1.1.- | MM_RS05840 [MM_1122] or MM_RS05995 [MM_1154] or MM_RS06120 [MM_1180] or MM_RS08580 [MM_1656] or MM_RS14910 [MM_2873] or MM_RS15875 [MM_3052] | -